2775506928_genes (wtscott31/megasphaera-mjr8396c-gem): 1,2-propanediol biosynthesis from lactate (engineered)
Organism: an organism or community that the file does not name
5 reactions and 10 genes.

1. lactoyl-CoA:propanoate CoA-transferase, EC 2.8.3.1
   Propionate + Lactoyl-CoA ⇌ H+ + L-Lactate + Propionyl-CoA  (cytosol)
   Genes: 2776383190 or 2776383352

2. Acetyl-CoA:propanoate CoA-transferase, EC 2.8.3.1
   Acetyl-CoA + Propionate ⇌ Acetate + Propionyl-CoA  (cytosol)
   Genes: 2776383190 or 2776383352

3. rxn03798, EC 2.8.3.1
   Acetate + Lactoyl-CoA ⇌ H+ + L-Lactate + Acetyl-CoA  (cytosol)
   Genes: 2776383190 or 2776383352

4. Propane-1,2-diol:NAD+ 1-oxidoreductase, EC 1.1.1.21
   NADP + 1,2-Propanediol ⇌ H+ + NADPH + Lactaldehyde  (cytosol)
   Genes: 2776381394 or 2776381395 or 2776381810 or 2776382137 or 2776382851 or 2776382938 or 2776382940 or 2776383433

5. Propane-1,2-diol:NAD+ 1-oxidoreductase, EC 1.1.1.21
   NADP + (2S)-propane-1,2-diol ⇌ H+ + NADPH + L-Lactaldehyde  (cytosol)
   Genes: 2776381394 or 2776381395 or 2776381810 or 2776382137 or 2776382851 or 2776382938 or 2776382940 or 2776383433